A KEGG organism pathway
Organism: Staphylococcus aureus subsp. aureus 11819-97 (CA-MRSA) (Prokaryotes > Bacteria > Bacilli > Staphylococcus)
Derived from the reference map by orthology, which does not show that the pathway is active here.

## Genes
  secY (MS7_2250): preprotein translocase, SecY subunit [K03076]
  secY2 (MS7_2658): accessory Sec system translocase SecY2 [K03076]
  secE (MS7_0525): preprotein translocase, SecE subunit [K03073]
  secG (MS7_0829): preprotein translocase, SecG subunit [K03075]
  secDF (MS7_1652): protein translocase subunit SecDF [K12257]
  yajC (MS7_1653): preprotein translocase, YajC subunit [K03210]
  oxaA (MS7_2106): membrane protein oxaA [K03217]
  MS7_0803: preprotein translocase, SecA subunit [K03070; EC 7.4.2.8]
  MS7_2654: preprotein translocase, SecA subunit [K03070; EC 7.4.2.8]
  ffh (MS7_1195): signal recognition particle protein [K03106; EC 3.6.5.4]
  ftsY (MS7_1193): signal recognition particle-docking protein FtsY [K03110]
  tatA (MS7_0337): twin arginine-targeting translocase, TatA/E family protein [K03116]
  tatC (MS7_0336): twin arginine-targeting protein translocase TatC [K03118]
  MS7_0919: signal peptidase I [K03100; EC 3.4.21.89]
  MS7_0920: signal peptidase I [K03100; EC 3.4.21.89]
  lspA (MS7_1153): signal peptidase II [K03101; EC 3.4.23.36]

This pathway is Protein export - Staphylococcus aureus subsp. aureus 11819-97 (CA-MRSA).
KEGG pathway suz03060
Class: Genetic Information Processing > Folding, sorting and degradation

The protein export is the active transport of proteins from the cytoplasm to the exterior of the cell, or to the periplasmic compartment in Gram-negative bacteria. The sec dependent pathway is the general protein export system that transports newly synthesized proteins into or across the cell membrane. The translocation channel is formed from a conserved trimeric membrane protein complex, called the Sec61/SecY complex. The twin-arginine translocation (Tat) pathway is another protein transport system that transports folded proteins in bacteria, archaea, and chloroplasts. Many Tat systems comprise three functionally different membrane proteins, TatA, TatB, and TatC, but TatA and TatE seem to have overlapping functions, with TatA having by far the more important role.
